Cardiolipin Biosynthesis CL(i-13:0/a-15:0/i-24:0/i-22:0)[rac] (SMP0365012)

Organism: Homo sapiens
Category: Metabolite Pathway / Metabolic

Summary
Cardiolipin (CL) is an important component of the inner mitochondrial membrane where it constitutes about 20% of the total lipid composition. It is essential for the optimal function of numerous enzymes that are involved in mitochondrial energy metabolism (Wikipedia). Cardiolipin biosynthesis occurs mainly in the mitochondria, but there also exists an alternative synthesis route for CDP-diacylglycerol that takes place in the endoplasmic reticulum. This second route may supplement this pathway. All membrane-localized enzymes are coloured dark green in the image. First, dihydroxyacetone phosphate (or glycerone phosphate) from glycolysis is used by the cytosolic enzyme glycerol-3-phosphate dehydrogenase [NAD(+)] to synthesize sn-glycerol 3-phosphate. Second, the mitochondrial outer membrane enzyme glycerol-3-phosphate acyltransferase esterifies an acyl-group to the sn-1 position of sn-glycerol 3-phosphate to form 1-acyl-sn-glycerol 3-phosphate (lysophosphatidic acid or LPA). Third, the enzyme 1-acyl-sn-glycerol-3-phosphate acyltransferase converts LPA into phosphatidic acid (PA or 1,2-diacyl-sn-glycerol 3-phosphate) by esterifying an acyl-group to the sn-2 position of the glycerol backbone. PA is then transferred to the inner mitochondrial membrane to continue cardiolipin synthesis. Fourth, magnesium-dependent phosphatidate cytidylyltransferase catalyzes the conversion of PA into CDP-diacylglycerol. Fifth, CDP-diacylglycerol--glycerol-3-phosphate 3-phosphatidyltransferase synthesizes phosphatidylglycerophosphate (PGP). Sixth, phosphatidylglycerophosphatase and protein-tyrosine phosphatase dephosphorylates PGP to form phosphatidylglycerol (PG). Last, cardiolipin synthase catalyzes the synthesis of cardiolipin by transferring a phosphatidyl group from a second CDP-diacylglycerol to PG. It requires a divalent metal cation cofactor.

Reactions among these elements
1. Dihydroxyacetone phosphate + NADH => Glycerol 3-phosphate + NAD; catalysed by Glycerol-3-phosphate dehydrogenase [NAD(+)], cytoplasmic (GPD1)
2. Isotridecanoyl-CoA + Glycerol 3-phosphate => Coenzyme A + LysoPA(i-13:0/0:0); catalysed by Glycerol-3-phosphate acyltransferase (GPAM)
3. LysoPA(i-13:0/0:0) + Anteisopentadecanoyl-CoA => PA(i-13:0/a-15:0) + Coenzyme A; catalysed by 1-Acyl-sn-glycerol-3-phosphate acyltransferase epsilon (AGPAT5)
4. Cytidine triphosphate + PA(i-13:0/a-15:0) => Pyrophosphate + CDP-DG(i-13:0/a-15:0); catalysed by Phosphatidate cytidylyltransferase 2 (CDS2)
5. CDP-DG(i-13:0/a-15:0) + Glycerol 3-phosphate => PGP(i-13:0/a-15:0) + Cytidine monophosphate; catalysed by CDP-diacylglycerol--glycerol-3-phosphate 3-phosphatidyltransferase, mitochondrial (PGS1)

Proteins
Glycerol-3-phosphate dehydrogenase [NAD(+)], cytoplasmic (GPD1, P21695); 1-Acyl-sn-glycerol-3-phosphate acyltransferase epsilon (AGPAT5, Q9NUQ2); Phosphatidate cytidylyltransferase 2 (CDS2, O95674); CDP-diacylglycerol--glycerol-3-phosphate 3-phosphatidyltransferase, mitochondrial (PGS1, Q32NB8); Phosphatidylglycerophosphatase and protein-tyrosine phosphatase 1 (PTPMT1, Q8WUK0); Cardiolipin synthase (CRLS1, Q9UJA2); Glycerol-3-phosphate acyltransferase

Genes in the diagram
GPAM

Metabolites
Anteisopentadecanoyl-CoA; CDP-DG(i-13:0/a-15:0); CDP-DG(i-24:0/i-22:0); Coenzyme A; Cytidine monophosphate; Cytidine triphosphate; Dihydroxyacetone phosphate; Glycerol 3-phosphate; Hydrogen Ion; Isotridecanoyl-CoA; LysoPA(i-13:0/0:0); NAD; NADH; PA(i-13:0/a-15:0); PG(16:0/16:0); PGP(i-13:0/a-15:0); Phosphate; Pyrophosphate; Water

References
PMID 16678169, PMID 21173190, PMID 22409430, PMID 16460752, PMID 24549054, PMID 7772607, PMID 14702039, PMID 17974005